One subsystem of Lactobacillus plantarum strain RI-189 (Tjmoutinho/Lactobacillus), a genome-scale metabolic model of Lactiplantibacillus plantarum: 3 reactions and 2 genes.
The model file names no subsystems; reactions are grouped by the subsystem or pathway that their identifiers have in BiGG, VMH, KEGG or MetaCyc, so a group may be only a fragment of its pathway.

- H2O + GTP -> Formate + H+ + 7,8-Dihydroneopterin 3'-triphosphate in the cytosol. GTP 7,8-8,9-dihydrolase (EC 3.5.4.16), encoded by 1590_._362_._peg_._3041 or 1590_._362_._peg_._2584.
- 1-4-Dihydroxy-2-naphthoate + Farnesylfarnesylgeraniol -> CO2 + PPi + 2-Demethylmenaquinol 8 in the cytosol. 1,4-dihydroxy-2-naphthoate octaprenyltransferase (EC 2.5.1.74), no gene assigned.
- S-Adenosyl-L-methionine + 2-Demethylmenaquinol 8 -> S-Adenosyl-homocysteine + H+ + Menaquinol 8 in the cytosol. S-adenosylmethione:2-demthylmenaquinole methyltransferase (menaquinone 8) (EC 2.1.1.163), no gene assigned.

Genes: 1590_._362_._peg_._3041, 1590_._362_._peg_._2584

Subsystem: superpathway of chorismate metabolism